AGORA2 Salmonella enterica subsp enterica serovar Enteritidis str 629164 37: Alanine and aspartate metabolism
Organism: Salmonella enterica subsp enterica serovar Enteritidis str 629164 37
10 reactions and 17 genes.

1. Alanine Racemase, EC 5.1.1.1
   L-alanine <=> D-alanine  (cytosol)
   Genes: 910417.3.3175.peg or 910417.3.4305.peg

2. D-alanine--D-alanine ligase (EC 6.3.2.4)
   2 D-alanine + ATP => ADP + D-Alanyl-D-alanine + H+ + phosphate  (cytosol)

3. D-Amino acid dehydrogenase, EC 1.4.99.1
   D-alanine + FAD + H2O => FADH2 + Ammonium + Pyruvate  (cytosol)
   Genes: SEEE6437_RS44160

4. Argininosuccinate Lyase, EC 4.3.2.1
   N(omega)-(L-Arginino)succinate <=> L-arginine + Fumarate  (cytosol)
   Genes: 910417.3.1379_25.peg or 910417.3.3486_26.peg

5. Argininosuccinate Synthase, EC 6.3.4.5
   L-aspartate + ATP + L-citrulline => AMP + N(omega)-(L-Arginino)succinate + H+ + Diphosphate  (cytosol)
   Genes: 910417.3.788_23.peg

6. Asparagine Synthase (Glutamine-Hydrolysing), EC 6.3.5.4
   L-aspartate + ATP + L-glutamine + H2O => AMP + L-asparagine + L-glutamate + H+ + Diphosphate  (cytosol)
   Genes: 910417.3.3228_11.peg

7. L-Asparagine Amidohydrolase / Cyanoamino Acid Metabolism / Nitrogen Metabolism Ec:3.5.1.1 Ec:3.5.1.38
   L-asparagine + H2O => L-aspartate + Ammonium  (cytosol)
   Genes: 910417.3.1303_16.peg or 910417.3.2619_15.peg or 910417.3.319_15.peg

8. asparagine synthetase, EC 6.3.1.1
   L-aspartate + ATP + Ammonium => AMP + L-asparagine + H+ + Diphosphate  (cytosol)
   Genes: 910417.3.264.peg

9. L-aspartase, EC 4.3.1.1
   L-aspartate => Fumarate + Ammonium  (cytosol)
   Genes: SEEE6437_RS38555

10. Aspartate Transaminase, EC 2.6.1.1
   2-Oxoglutarate + L-aspartate <=> L-glutamate + Oxaloacetate  (cytosol)
   Genes: 910417.3.3467.peg or 910417.3.3691.peg or 910417.3.3735.peg or 910417.3.4146.peg or 910417.3.4656.peg